A KEGG organism pathway
Organism: Ralstonia solanacearum CMR15 (Prokaryotes > Bacteria > Betaproteobacteria > Ralstonia)
The steps and any description are KEGG's general ones. This genome's genes are matched to them by orthology.

Reactions
* 2-Hydroxy-2,4-pentadienoate => 4-Hydroxy-2-oxopentanoate. 2-Hydroxy-2,4-pentadienoate + H2O <=> 4-Hydroxy-2-oxopentanoate (R02601, EC 4.2.1.80). Catalysed by 2-keto-4-pentenoate hydratase: mhpD (CMR15_mp10875).
* 4-Hydroxy-2-oxopentanoate => Pyruvate + Acetaldehyde. Acetaldehyde + Pyruvate <=> 4-Hydroxy-2-oxopentanoate (R00750, EC 4.1.3.39). Catalysed by 4-hydroxy 2-oxovalerate aldolase: mhpE (CMR15_mp10879).
* Acetaldehyde => Acetyl-CoA. Acetaldehyde + CoA + NAD+ <=> Acetyl-CoA + NADH + H+ (R00228, EC 1.2.1.10). Catalysed by acetaldehyde dehydrogenase: mhpF (CMR15_mp10878).
* 2-Hydroxymuconate <=> gamma-Oxalocrotonate (R03966, EC 5.3.2.6). Catalysed by 4-oxalocrotonate tautomerase: CMR15_30088, CMR15_mp10877, CMR15_mp30291.
* gamma-Oxalocrotonate => 2-Hydroxy-2,4-pentadienoate. gamma-Oxalocrotonate <=> 2-Hydroxy-2,4-pentadienoate + CO2 (R02602, EC 4.1.1.77). Catalysed by 2-oxo-3-hexenedioate decarboxylase: CMR15_mp10876.

Other genes on the map
* CMR15_mp10883: putative hydratase/decarboxylase protein

The pathway described above: Dioxin degradation - Ralstonia solanacearum CMR15
KEGG pathway rsm00621
Class: Metabolism > Xenobiotics biodegradation and metabolism

Dioxins and dioxin-like compounds, including PCDDs, PCDFs and PCBs, are persistent organic pollutants (POPs) that are resistant to environmental degradation. However, POPs can be degraded by certain microorganisms with acquisition of a novel set of enzymes, such as biphenyl degradation by Paraburkholderia xenovorans LB400 involving four novel enzymes encoded in operon-like structures. DDT, another POP, and carbazol are also known to be degraded in similar pathways.
